One subsystem of AGORA2 Escherichia coli 99 1781, a genome-scale metabolic model of Escherichia coli 99 1781, version 2.01: 8 reactions and 9 genes.

reaction | equation | compartment | EC | gene rule | PMID
CMP-N-acetylneuraminate:alpha-N-acetylneuraminyl-2,3-beta-D-galactoside alpha-2,8-N-acetylneuraminyltransferase | CMP-N-acetyl-beta-neuraminate(2-) + alpha-N-acetylneuraminosyl-(2->3)-beta-D-galactosyl-(1->4)-beta-D-glucosylceramide(1-) ⇌ CMP + GD3 + H+ | cytosol | - | BC65_RS20810 or WP_000347215.1 | -
CMP-N-acetylneuraminate:alpha-N-acetylneuraminyl-2,3-beta-D-galactoside alpha-2,8-N-acetylneuraminyltransferase | alpha-N-Acetylneuraminyl-2,3-beta-D-galactosyl-R + CMP-N-acetyl-beta-neuraminate(2-) ⇌ alpha-N-Acetylneuraminyl-2,8-alpha-N-acetylneuraminyl-2,3-beta-D- galactosyl-R + CMP + H+ | cytosol | - | WP_000347215.1 or BC65_RS20810 | -
Acylneuraminyl hydrolase | N-acetylneuraminate + GT1b ⇌ GQ1 + H2O | cytosol | - | WP_000871478.1 | -
Acylneuraminyl hydrolase | N-acetylneuraminate + D-galactosyl-N-acylsphingosine + H+ ⇌ N-Acetylneuraminyl-Galactosylceramide + H2O | cytosol | - | WP_000871478.1 | -
beta-L-galactose-1-phosphate phosphohydrolase | D-galactopyranose 1-phosphate + H2O ⇌ L-Galactose + phosphate | cytosol | - | WP_001302045.1 | -
Dolichyl-beta-D-mannosyl-phosphate dolichylphosphohydrolase | Dolichyl phosphate D-mannose, human liver homolog + 10 H2O ⇌ dolichyl phosphate(2-) + 10 H+ + 10 D-Mannose | cytosol | - | WP_001302384.1 | -
D-Galactosyl-N-acetyl-D-galactosaminyl-(N-acetylneuraminyl)-D- galactosyl-D-glucosylceramide galactohydrolase | ganglioside GM1 + H2O ⇌ N-Acetyl-D-galactosaminyl-1,4-beta-N-acetylneuraminyl-2,3-alpha-D- galactosyl-1,4-beta-D-glucosylceramide + D-Galactose | cytosol | - | WP_000177948.1 or BC65_RS21200 | -
UDP-alpha-D-galactose:D-galactosyl-(1->4)-beta-D-glucosyl-R 3-beta-galactosyltransferase | D-Galactosyl-1,4-beta-D-glucosyl-R + UDP-D-galactose(2-) ⇌ D-Galactosyl-1,3-beta-D-galactosyl-1,4-beta-D-glucosyl-R + H+ + UDP | cytosol | - | WP_000139661.1 or BC65_RS22105 | -

Genes: BC65_RS20810, WP_000347215.1, WP_000871478.1, WP_001302045.1, WP_001302384.1, WP_000177948.1, BC65_RS21200, WP_000139661.1, BC65_RS22105

Subsystem: N-glycan degradation